# Biosynthesis of amino acids - Wolbachia endosymbiont of Drosophila ananassae
KEGG pathway wea01230
Organism: Wolbachia endosymbiont of Drosophila ananassae (Prokaryotes > Bacteria > Alphaproteobacteria > Wolbachia)
Derived from the reference map by orthology, which does not show that the pathway is active here.
Class: Pathway map

[Citrate cycle, first carbon oxidation, oxaloacetate => 2-oxoglutarate (module M00010, complete in this genome)]
(1) Oxaloacetate + Acetyl-CoA => Citrate. Citrate + CoA <=> Acetyl-CoA + H2O + Oxaloacetate (R00351, EC 2.3.3.1). Catalysed by citrate synthase: gltA (EA652_0981).
(2) Citrate => Isocitrate. Citrate <=> cis-Aconitate + H2O (R01325, EC 4.2.1.3). Catalysed by aconitate hydratase A / 2-methylisocitrate dehydratase: acnA (EA652_0139). Then: Isocitrate <=> cis-Aconitate + H2O (R01900, EC 4.2.1.3). Catalysed by aconitate hydratase A / 2-methylisocitrate dehydratase: acnA. Alternatively: Citrate <=> Isocitrate (R01324, EC 4.2.1.3). Catalysed by aconitate hydratase A / 2-methylisocitrate dehydratase: acnA.
(3) Isocitrate => 2-Oxoglutarate. Isocitrate + NADP+ <=> Oxalosuccinate + NADPH + H+ (R01899, EC 1.1.1.42). Catalysed by isocitrate dehydrogenase: icd (EA652_0619). Then: Oxalosuccinate <=> 2-Oxoglutarate + CO2 (R00268, EC 1.1.1.42). Catalysed by isocitrate dehydrogenase: icd. Alternatively: Isocitrate + NADP+ <=> 2-Oxoglutarate + CO2 + NADPH + H+ (R00267, EC 1.1.1.42). Catalysed by isocitrate dehydrogenase: icd.

[Lysine biosynthesis, succinyl-DAP pathway, aspartate => lysine (module M00016, partly present)]
(1) L-Aspartate => 4-Phospho-L-aspartate. ATP + L-Aspartate <=> ADP + 4-Phospho-L-aspartate (R00480, EC 2.7.2.4). Catalysed by aspartate kinase: EA652_0900.
(2) 4-Phospho-L-aspartate => L-Aspartate 4-semialdehyde. L-Aspartate 4-semialdehyde + Orthophosphate + NADP+ <=> 4-Phospho-L-aspartate + NADPH + H+ (R02291, EC 1.2.1.11). Catalysed by aspartate-semialdehyde dehydrogenase: asd (EA652_0894).
(3) L-Aspartate 4-semialdehyde => (2S,4S)-4-Hydroxy-2,3,4,5-tetrahydrodipicolinate. L-Aspartate 4-semialdehyde + Pyruvate <=> (2S,4S)-4-Hydroxy-2,3,4,5-tetrahydrodipicolinate + H2O (R10147, EC 4.3.3.7). Catalysed by 4-hydroxy-tetrahydrodipicolinate synthase: dapA (EA652_0605).
(4) (2S,4S)-4-Hydroxy-2,3,4,5-tetrahydrodipicolinate => 2,3,4,5-Tetrahydrodipicolinate. 2,3,4,5-Tetrahydrodipicolinate + NAD+ + H2O <=> (2S,4S)-4-Hydroxy-2,3,4,5-tetrahydrodipicolinate + NADH + H+ (R04198, EC 1.17.1.8). Catalysed by 4-hydroxy-tetrahydrodipicolinate reductase: dapB (EA652_0428). Alternatively: 2,3,4,5-Tetrahydrodipicolinate + NADP+ + H2O <=> (2S,4S)-4-Hydroxy-2,3,4,5-tetrahydrodipicolinate + NADPH + H+ (R04199, EC 1.17.1.8). Catalysed by 4-hydroxy-tetrahydrodipicolinate reductase: dapB.
(5) 2,3,4,5-Tetrahydrodipicolinate => N-Succinyl-2-L-amino-6-oxoheptanedioate. Succinyl-CoA + 2,3,4,5-Tetrahydrodipicolinate + H2O <=> CoA + N-Succinyl-2-L-amino-6-oxoheptanedioate (R04365, EC 2.3.1.117). Catalysed by 2,3,4,5-tetrahydropyridine-2,6-dicarboxylate N-succinyltransferase: dapD (EA652_0695).
(6) N-Succinyl-2-L-amino-6-oxoheptanedioate => N-Succinyl-LL-2,6-diaminoheptanedioate. N-Succinyl-LL-2,6-diaminoheptanedioate + 2-Oxoglutarate <=> N-Succinyl-2-L-amino-6-oxoheptanedioate + L-Glutamate (R04475, EC 2.6.1.17). Catalysed by acetylornithine/N-succinyldiaminopimelate aminotransferase: EA652_0384, EA652_1308.
(7) N-Succinyl-LL-2,6-diaminoheptanedioate => LL-2,6-Diaminoheptanedioate. N-Succinyl-LL-2,6-diaminoheptanedioate + H2O <=> Succinate + LL-2,6-Diaminoheptanedioate (R02734, EC 3.5.1.18). Catalysed by succinyl-diaminopimelate desuccinylase: dapE (EA652_0615).
(8) LL-2,6-Diaminoheptanedioate <=> meso-2,6-Diaminoheptanedioate (R02735, EC 5.1.1.7). Catalysed by diaminopimelate epimerase: dapF (EA652_1178).
(9) meso-2,6-Diaminoheptanedioate => L-Lysine. Reaction R00451. No gene is listed for this step.

[Glycolysis, core module involving three-carbon compounds (module M00002, partly present)]
(1) Glycerone phosphate <=> D-Glyceraldehyde 3-phosphate. D-Glyceraldehyde 3-phosphate <=> Glycerone phosphate (R01015, EC 5.3.1.1). Catalysed by triosephosphate isomerase (TIM): tpiA (EA652_0151).
(2) D-Glyceraldehyde 3-phosphate <=> 3-Phospho-D-glyceroyl phosphate. D-Glyceraldehyde 3-phosphate + Orthophosphate + NAD+ <=> 3-Phospho-D-glyceroyl phosphate + NADH + H+ (R01061, EC 1.2.1.12). Catalysed by glyceraldehyde 3-phosphate dehydrogenase (phosphorylating): gap (EA652_0265).
(3) 3-Phospho-D-glyceroyl phosphate <=> 3-Phospho-D-glycerate. ATP + 3-Phospho-D-glycerate <=> ADP + 3-Phospho-D-glyceroyl phosphate (R01512, EC 2.7.2.3). Catalysed by phosphoglycerate kinase: EA652_1135.
(4) 3-Phospho-D-glycerate <=> 2-Phospho-D-glycerate. 2-Phospho-D-glycerate <=> 3-Phospho-D-glycerate (R01518, EC 5.4.2.12). Catalysed by 2,3-bisphosphoglycerate-independent phosphoglycerate mutase: gpmI (EA652_0826).
(5) 2-Phospho-D-glycerate <=> Phosphoenolpyruvate. 2-Phospho-D-glycerate <=> Phosphoenolpyruvate + H2O (R00658, EC 4.2.1.11). Catalysed by enolase 1/2/3: eno (EA652_0246).
(6) Phosphoenolpyruvate => Pyruvate. Reaction R00200. No gene is listed for this step.

[Pentose phosphate pathway, non-oxidative phase, fructose-6P => ribose-5P (module M00007, partly present)]
(1) D-Fructose 6-phosphate + D-Glyceraldehyde 3-phosphate <=> D-Erythrose 4-phosphate + D-Xylulose 5-phosphate (R01067, EC 2.2.1.1). Catalysed by transketolase: tkt (EA652_0405).
(2) D-Erythrose 4-phosphate + D-Fructose 6-phosphate <=> Sedoheptulose 7-phosphate + D-Glyceraldehyde 3-phosphate. Sedoheptulose 7-phosphate + D-Glyceraldehyde 3-phosphate <=> D-Erythrose 4-phosphate + D-Fructose 6-phosphate (R08575, EC 2.2.1.2). Catalysed by transaldolase: fsa (EA652_0367).
(3) Sedoheptulose 7-phosphate + D-Glyceraldehyde 3-phosphate <=> D-Ribose 5-phosphate + D-Xylulose 5-phosphate (R01641, EC 2.2.1.1). Catalysed by transketolase: tkt.
(4) D-Xylulose 5-phosphate <=> D-Ribulose 5-phosphate. D-Ribulose 5-phosphate <=> D-Xylulose 5-phosphate (R01529, EC 5.1.3.1). Catalysed by ribulose-phosphate 3-epimerase: rpe (EA652_0697).
(5) D-Ribulose 5-phosphate <=> D-Ribose 5-phosphate. Reaction R01056. No gene is listed for this step.

[Further reactions]
- N-Acetyl-L-glutamate => N-Acetyl-L-glutamate 5-phosphate. ATP + N-Acetyl-L-glutamate <=> ADP + N-Acetyl-L-glutamate 5-phosphate (R02649, EC 2.7.2.8). Catalysed by acetylglutamate kinase: argB (EA652_0225).
- N-Acetyl-L-glutamate 5-semialdehyde => N-Acetylornithine. N-Acetylornithine + 2-Oxoglutarate <=> N-Acetyl-L-glutamate 5-semialdehyde + L-Glutamate (R02283, EC 2.6.1.11). Catalysed by acetylornithine/N-succinyldiaminopimelate aminotransferase: EA652_0384, EA652_1308.
- L-Methionine => S-Adenosyl-L-methionine. Orthophosphate + Diphosphate + S-Adenosyl-L-methionine <=> ATP + L-Methionine + H2O (R00177, EC 2.5.1.6). Catalysed by S-adenosylmethionine synthetase: metK (EA652_0109).
- D-Fructose 1,6-bisphosphate <=> D-Glyceraldehyde 3-phosphate. D-Fructose 1,6-bisphosphate <=> Glycerone phosphate + D-Glyceraldehyde 3-phosphate (R01068, EC 4.1.2.13). Catalysed by fructose-bisphosphate aldolase, class I: EA652_1206.
- Phenylpyruvate => L-Phenylalanine. L-Phenylalanine + 2-Oxoglutarate <=> Phenylpyruvate + L-Glutamate (R00694, EC 2.6.1.1). Catalysed by aspartate aminotransferase: EA652_0979.
- 3-(4-Hydroxyphenyl)pyruvate => L-Tyrosine. L-Tyrosine + 2-Oxoglutarate <=> 3-(4-Hydroxyphenyl)pyruvate + L-Glutamate (R00734, EC 2.6.1.1). Catalysed by aspartate aminotransferase: EA652_0979.
- D-Ribose 5-phosphate => 5-Phospho-alpha-D-ribose 1-diphosphate. ATP + D-Ribose 5-phosphate <=> AMP + 5-Phospho-alpha-D-ribose 1-diphosphate (R01049, EC 2.7.6.1). Catalysed by ribose-phosphate pyrophosphokinase: prs (EA652_0029).
- L-Aspartate <=> Oxaloacetate. L-Aspartate + 2-Oxoglutarate <=> Oxaloacetate + L-Glutamate (R00355, EC 2.6.1.1). Catalysed by aspartate aminotransferase: EA652_0979.
- L-Glutamate => L-Glutamine. ATP + L-Glutamate + Ammonia <=> ADP + Orthophosphate + L-Glutamine (R00253, EC 6.3.1.2). Catalysed by glutamine synthetase: EA652_1347.
- L-Threonine <=> Glycine. L-Threonine <=> Glycine + Acetaldehyde (R00751, EC 4.1.2.48). Catalysed by threonine aldolase: EA652_1038, EA652_1039.
- Glycine <=> L-Serine. 5,10-Methylenetetrahydrofolate + Glycine + H2O <=> Tetrahydrofolate + L-Serine (R00945, EC 2.1.2.1). Catalysed by glycine hydroxymethyltransferase: EA652_1058.

[Modules complete in this genome]
- Citrate cycle, first carbon oxidation, oxaloacetate => 2-oxoglutarate (M00010)
- PRPP biosynthesis, ribose-5P => PRPP (M00005)
